KBase model GCF_002073715.2, a genome-scale metabolic model of Neisseria mucosa: subsystems with one or two reactions
The model file names no subsystems; reactions are grouped by the subsystem or pathway that their identifiers have in BiGG, VMH, KEGG or MetaCyc, so a group may be only a fragment of its pathway.

1. Isochorismate pyruvate-hydrolase, EC 3.3.2.1
   H2O + Isochorismate -> Pyruvate + 2,3-Dihydroxy-2,3-dihydrobenzoate  (cytosol)
   Genes: A6J88_RS15420
Subsystem: Biosynthesis of siderophore group nonribosomal peptides

1. Sulfate adenyltransferase
   H2O + ATP + GTP + Sulfate <-> Phosphate + PPi + GDP + H+ + APS  (cytosol)
   Genes: A6J88_RS21450 and A6J88_RS25645
2. O3-acetyl-L-serine:thiosulfate 2-amino-2-carboxyethyltransferase (reducing, L-cysteine-forming), EC 2.5.1.47, 2.5.1.49
   H2S2O3 + O-Acetyl-L-serine + trdrd -> Acetate + H+ + Sulfite + L-Cysteine + trdox  (cytosol)
   Genes: A6J88_RS26890
Subsystem: Cysteine Metabolism

1. S-ribosylhomocysteine lyase, EC 4.4.1.21
   S-Ribosylhomocysteine -> Homocysteine + 4-5-dihydroxy-2-3-pentanedione  (cytosol)
   Genes: A6J88_RS27575
Subsystem: S-adenosyl-L-methionine cycle I

1. D-arabinose-5-phosphate aldose-ketose-isomerase, EC 5.3.1.13
   D-Arabinose5-phosphate <-> D-Ribulose5-phosphate  (cytosol)
   Genes: A6J88_RS27020
Subsystem: superpathway of (Kdo)2-lipid A biosynthesis

1. diphosphate phosphohydrolase, EC 3.6.1.1
   H2O + PPi -> 2 Phosphate + H+  (cytosol)
   Genes: A6J88_RS27320
Subsystem: (aminomethyl)phosphonate degradation

1. heptosyltransferase I (LPS core synthesis), EC 2.4.-.-
   3 H+ + kdo2-lipid a + ADP-L-glycero-D-manno-heptose <-> ADP + heptosyl-kdo2-lipidA  (cytosol)
   Genes: A6J88_RS17165
2. heptosyltransferase II (LPS core synthesis), EC 2.-.-.-
   ADP-L-glycero-D-manno-heptose + heptosyl-kdo2-lipidA <-> ADP + heptosyl-heptosyl-kdo2-lipidA  (cytosol)
   Genes: A6J88_RS21520
Subsystem: Lipid A-core biosynthesis (E. coli K-12)

1. ATP:acetate phosphotransferase, EC 2.7.2.1, 2.7.2.15
   ATP + Acetate <-> ADP + Acetylphosphate  (cytosol)
   Genes: A6J88_RS21260 and A6J88_RS19205
2. acetyl-CoA:phosphate acetyltransferase, EC 2.3.1.8
   Phosphate + Acetyl-CoA <-> CoA + Acetylphosphate  (cytosol)
   Genes: A6J88_RS27615
Subsystem: Taurine and hypotaurine metabolism

1. H2Ot5
   H2O [cytosol] -> H2O [extracellular space]
Subsystem: Transport, Vacuolar

1. 1D-myo-Inositol 1-phosphate phosphohydrolase, EC 3.1.3.25
   H2O + Inositol 1-phosphate -> Phosphate + L-Inositol  (cytosol)
   Genes: A6J88_RS19635 and A6J88_RS21420
2. 1D-myo-Inositol 4-phosphate phosphohydrolase, EC 3.1.3.25
   H2O + Inositol 4-phosphate -> Phosphate + L-Inositol  (cytosol)
   Genes: A6J88_RS19635 and A6J88_RS21420
Subsystem: Inositol phosphate metabolism

1. dihydroorotic acid (menaquinone-8), EC 1.3.3.1
   S-Dihydroorotate + Menaquinone 8 -> Orotate + Menaquinol 8  (cytosol)
   Genes: A6J88_RS23570 or A6J88_RS18570
Subsystem: Purine and Pyrimidine Biosynthesis

1. acetaldehyde:NAD+ oxidoreductase (CoA-acetylating), EC 1.2.1.10
   NAD + CoA + Acetaldehyde <-> NADH + Acetyl-CoA + H+  (cytosol)
   Genes: A6J88_RS18505
2. L-Phenylalanine:2-oxoglutarate aminotransferase, EC 2.6.1.1, 2.6.1.5, 2.6.1.57
   2-Oxoglutarate + L-Phenylalanine <-> L-Glutamate + Phenylpyruvate  (cytosol)
   Genes: A6J88_RS20425 or A6J88_RS15000
Subsystem: Phenylalanine metabolism

1. D-Fructose-1,6-bisphosphate 1-phosphohydrolase, EC 3.1.3.11
   H2O + D-fructose-1,6-bisphosphate -> Phosphate + D-fructose-6-phosphate  (cytosol)
   Genes: A6J88_RS25380
2. D-fructose-1,6-bisphosphate D-glyceraldehyde-3-phosphate-lyase (glycerone-phosphate-forming), EC 4.1.2.13
   D-fructose-1,6-bisphosphate <-> Glycerone-phosphate + Glyceraldehyde3-phosphate  (cytosol)
   Genes: A6J88_RS16350
Subsystem: Methane metabolism

1. (5-Glutamyl)-peptide:amino-acid 5-glutamyltransferase, EC 2.3.2.2
   L-Glutamate + L-3-Cyanoalanine <-> H2O + gamma-Glutamyl-beta-cyanoalanine  (cytosol)
   Genes: A6J88_RS17235
Subsystem: Cyanoamino acid metabolism

1. nitric-oxide:oxidized azurin oxidoreductase, EC 1.7.2.1
   H2O + NO + Oxidized azurin <-> 2 H+ + Nitrite + Reduced azurin  (cytosol)
   Genes: A6J88_RS21860
2. carbonate hydro-lyase (carbon-dioxide-forming), EC 4.2.1.1
   H+ + H2CO3 <-> H2O + CO2  (cytosol)
   Genes: A6J88_RS27600 and A6J88_RS17310 and A6J88_RS25640 and A6J88_RS27605
Subsystem: Nitrogen metabolism

1. trans-hexaprenyltranstransferase, EC 2.5.1.-, 2.5.1.30
   Isopentenyldiphosphate + all-trans-Hexaprenyl diphosphate -> PPi + H+ + all-trans-Heptaprenyl diphosphate  (cytosol)
   Genes: A6J88_RS19260
Subsystem: Teichoic acid biosynthesis

1. acyl-CoA:sn-glycerol-3-phosphate 1-O-acyltransferase, EC 2.3.1.15
   Glycerol-3-phosphate + strcoa -> CoA + 1-octadecanoyl-sn-glycerol 3-phosphate  (cytosol)
   Genes: A6J88_RS19360 and A6J88_RS20920
Subsystem: superpathway of phospholipid biosynthesis I (bacteria)

1. Sedoheptulose 1,7-bisphosphate D-glyceraldehyde-3-phosphate-lyase, EC 4.1.2.-, 4.1.2.13
   Sedoheptulose 1,7-bisphosphate <-> Glycerone-phosphate + D-Erythrose4-phosphate  (cytosol)
   Genes: A6J88_RS16350
2. D-Fructose 6-phosphate:D-glyceraldehyde-3-phosphate glycolaldehyde transferase, EC 2.2.1.1
   D-fructose-6-phosphate + Glyceraldehyde3-phosphate <-> D-Xylulose5-phosphate + D-Erythrose4-phosphate  (cytosol)
   Genes: A6J88_RS26490
Subsystem: Carbon fixation in photosynthetic organisms

1. Undecaprenyl-diphospho-N-acetylmuramoyl-(N-acetylglucosamine)-, EC 6.3.1.2
   ATP + NH3 + Undecaprenyl-diphospho-N-acetylmuramoyl-(N-acetylglucosamine)-L-alanyl-D-glutamyl-L-lysyl-D-alanyl-D-alanine -> ADP + Phosphate + H+ + Undecaprenyl-diphospho-N-acetylmuramoyl-(N-acetylglucosamine)-L-alanyl-D-glutaminyl-L-lysyl-D-alanyl-D-alanine  (cytosol)
   Genes: A6J88_RS00260
Subsystem: Peptidoglycan Metabolism

1. UTP:alpha-D-glucose-1-phosphate uridylyltransferase, EC 2.7.7.9
   UTP + Glucose-1-phosphate <-> PPi + UDP-glucose  (cytosol)
   Genes: A6J88_RS27260
Subsystem: Pentose and glucuronate interconversions

1. D-glucose transport in via proton symport
   D-Glucose [extracellular space] + H+ [extracellular space] <-> D-Glucose [cytosol] + H+ [cytosol]
   Genes: A6J88_RS15520
Subsystem: 1,3-propanediol biosynthesis (engineered)

1. (R,R)-Butane-2,3-diol:NAD+ oxidoreductase, EC 1.1.1.4
   NAD + BDOH <-> NADH + H+ + ACTN  (cytosol)
   Genes: A6J88_RS00465
2. Acetoacetate:CoA ligase (AMP-forming), EC 6.2.1.16
   ATP + CoA + Acetoacetate -> PPi + AMP + H+ + Acetoacetyl-CoA  (cytosol)
   Genes: A6J88_RS21300 and A6J88_RS26395
Subsystem: Butanoate metabolism

1. Superoxide:superoxide oxidoreductase, EC 1.15.1.1
   2 H+ + 2 O2- -> O2 + H2O2  (cytosol)
   Genes: A6J88_RS24785 or A6J88_RS26875
Subsystem: superoxide radicals degradation

1. GTP 7,8-8,9-dihydrolase, EC 3.5.4.16
   H2O + GTP -> Formate + H+ + 7,8-Dihydroneopterin 3'-triphosphate  (cytosol)
   Genes: A6J88_RS24665
2. 1,4-dihydroxy-2-naphthoate octaprenyltransferase, EC 2.5.1.74
   1-4-Dihydroxy-2-naphthoate + Farnesylfarnesylgeraniol -> CO2 + PPi + 2-Demethylmenaquinol 8  (cytosol)
Subsystem: superpathway of chorismate metabolism

1. FAD-dependent malate dehydrogenase, EC 1.1.5.4, 1.1.99.16
   L-Malate + Ubiquinone-8 -> Oxaloacetate + Ubiquinol-8  (cytosol)
   Genes: A6J88_RS18405
Subsystem: TCA cycle VII (acetate-producers)

1. 6-Amino-2-oxohexanoate cyclation
   2-Oxo-6-aminocaproate -> H2O + H+ + delta1-Piperideine-2-carboxylate  (cytosol)
2. Butanoyl-CoA:(acceptor) 2,3-oxidoreductase, EC 1.3.1.44, 1.3.8.1
   NADH + H+ + Crotonyl-CoA -> NAD + Butyryl-CoA  (cytosol)
   Genes: A6J88_RS26530
Subsystem: Lysine degradation

1. NADH dehydrogenase (ubiquinone-8 & 3.5 protons), EC 1.6.5.3
   NADH [cytosol] + 4.5 H+ [cytosol] + Ubiquinone-8 [cytosol] <-> NAD [cytosol] + 3.5 H+ [extracellular space] + Ubiquinol-8 [cytosol]
   Genes: A6J88_RS27975 or (A6J88_RS16835 and A6J88_RS16850 and A6J88_RS16765 and A6J88_RS16785 and A6J88_RS16795 and A6J88_RS16775 and A6J88_RS16745 and A6J88_RS16780 and A6J88_RS16800 and A6J88_RS16830 and A6J88_RS16845 and A6J88_RS16840 and A6J88_RS16820 and A6J88_RS16740)
Subsystem: Oxidoreduction of electron transfer metabolites

1. Farnesyl diphosphate:Isopentenyl diphosphate farnesyl cistransferase, EC 2.5.1.-
   Isopentenyldiphosphate + Farnesyldiphosphate -> PPi + H+ + trans,trans,cis-Geranylgeranyl diphosphate  (cytosol)
   Genes: A6J88_RS16685
Subsystem: rubber biosynthesis

1. D-Amino acid dehydrogenase, EC 1.4.99.1
   H2O + FAD + H+ + D-Alanine <-> NH3 + Pyruvate + FADH2  (cytosol)
   Genes: A6J88_RS20770
Subsystem: Alanine and Aspartate Metabolism

1. D-Fructose 1-phosphate D-glyceraldehyde-3-phosphate-lyase, EC 4.1.2.13
   D-fructose-1-phosphate <-> Glycerone-phosphate + D-Glyceraldehyde  (cytosol)
   Genes: A6J88_RS16350
2. D-Mannose 6-phosphate 1,6-phosphomutase, EC 5.4.2.8
   D-mannose-6-phosphate <-> D-Mannose1-phosphate  (cytosol)
   Genes: A6J88_RS26140
Subsystem: Fructose and mannose metabolism

1. rxn11040, EC 1.1.1.343, 1.1.1.44
   NAD + 6-Phospho-D-gluconate <-> NADH + CO2 + D-Ribulose5-phosphate  (cytosol)
   Genes: A6J88_RS17225
Subsystem: heterolactic fermentation

1. F(1)-ATPase, EC 3.6.3.14, 7.1.2.2
   ADP [cytosol] + Phosphate [cytosol] + 4 H+ [extracellular space] <-> H2O [cytosol] + ATP [cytosol] + 3 H+ [cytosol]
   Genes: A6J88_RS14905 and A6J88_RS14920 and A6J88_RS14925 and A6J88_RS14910 and A6J88_RS14915
Subsystem: ATP biosynthesis

1. S-Adenosyl-L-methionine:8-amino-7-oxononanoate aminotransferase, EC 2.6.1.62
   S-Adenosyl-L-methionine + 8-Amino-7-oxononanoate <-> 7-8-Diaminononanoate + S-Adenosyl-4-methylthio-2-oxobutanoate  (cytosol)
   Genes: A6J88_RS10970
2. 7,8-Diaminononanoate:carbon-dioxide cyclo-ligase, EC 6.3.3.3
   ATP + CO2 + 7-8-Diaminononanoate -> ADP + Phosphate + 3 H+ + Dethiobiotin  (cytosol)
   Genes: A6J88_RS10865
Subsystem: Biotin metabolism

1. S-adenosyl-L-methionine:uroporphyrinogen-III C-methyltransferase, EC 2.1.1.107
   S-Adenosyl-L-methionine + UroporphyrinogenIII <-> S-Adenosyl-homocysteine + H+ + Precorrin 1  (cytosol)
   Genes: A6J88_RS25655
2. S-adenosyl-L-methionine:precorrin-1 C-methyltransferase, EC 2.1.1.107
   S-Adenosyl-L-methionine + Precorrin 1 <-> S-Adenosyl-homocysteine + Precorrin 2  (cytosol)
   Genes: A6J88_RS25655
Subsystem: adenosylcobalamin biosynthesis II (aerobic)

1. alanine racemase, EC 5.1.1.1
   L-Alanine <-> D-Alanine  (cytosol)
   Genes: A6J88_RS27190
2. D-AlanineD-Alanine ligase (ADP-forming), EC 6.3.2.4
   ATP + 2 D-Alanine -> ADP + Phosphate + H+ + Ala-Ala  (cytosol)
Subsystem: D-Alanine metabolism

1. D-lactate dehydrogenase, EC 1.1.-.-, 1.1.2.4, 1.1.5.-
   D-Lactate + Ubiquinone-8 -> Pyruvate + Ubiquinol-8  (cytosol)
   Genes: A6J88_RS26540
Subsystem: superpathway of methylglyoxal degradation

1. geranylgeranyl-diphosphate:isopentenyl-diphosphate transtransferase, EC 2.5.1.81
   Isopentenyldiphosphate + Geranylgeranyl diphosphate -> PPi + H+ + pendp  (cytosol)
   Genes: A6J88_RS19260
Subsystem: ophiobolin F biosynthesis

1. fumarate reductase complex (i.e. FRD, involved in anaerobic respiration, repressed in aerobic respiration), EC 1.3.5.1, 1.3.99.1
   Succinate + Ubiquinone-8 <-> Fumarate + Ubiquinol-8  (cytosol)
   Genes: A6J88_RS26860 or (A6J88_RS26865 and A6J88_RS26870) or (A6J88_RS26860 and A6J88_RS26855)
Subsystem: aerobic respiration I (cytochrome c)

1. PPTT, EC 2.5.1.-, 2.5.1.33
   Isopentenyldiphosphate + pendp -> PPi + H+ + all-trans-Hexaprenyl diphosphate  (cytosol)
   Genes: A6J88_RS19260
Subsystem: Quinone Biosynthesis

1. acyl-coenzyme A ligase, EC 6.2.1.3
   ATP + CoA + ocdca -> PPi + AMP + H+ + strcoa  (cytosol)
   Genes: A6J88_RS21300 and A6J88_RS26395
2. acyl-coenzyme A ligase, EC 6.2.1.3
   ATP + CoA + Myristic acid -> PPi + AMP + H+ + Myristoyl-CoA  (cytosol)
   Genes: A6J88_RS21300 and A6J88_RS26395
Subsystem: long-chain fatty acid activation

1. O-Succinyl-L-homoserine succinate-lyase (adding cysteine), EC 2.5.1.48
   Succinate + H+ + Cystathionine <-> L-Cysteine + O-Succinyl-L-homoserine  (cytosol)
   Genes: A6J88_RS24660
Subsystem: Methionine and cysteine metabolism

1. Succinate:(acceptor) oxidoreductase, EC 1.3.99.1
   Fumarate + FADH2 -> FAD + Succinate + H+  (cytosol)
   Genes: A6J88_RS26870 or A6J88_RS26865 or (A6J88_RS26860 and A6J88_RS26855)
Subsystem: Carbon fixation pathways in prokaryotes

1. Glycerol:NAD+ oxidoreductase, EC 1.1.1.-, 1.1.1.1, 1.1.1.21
   NAD + Glycerol <-> NADH + H+ + D-Glyceraldehyde  (cytosol)
   Genes: A6J88_RS18505 and A6J88_RS20285 and A6J88_RS20640
2. D-Glyceraldehyde:NAD+ oxidoreductase, EC 1.2.1.3
   H2O + NAD + D-Glyceraldehyde -> NADH + 2 H+ + Glycerate  (cytosol)
   Genes: A6J88_RS20280
Subsystem: Glycerolipid metabolism

1. 2-Oxoglutarate dehydrogenase complex, EC 1.2.1.M9, 1.2.4.2, 1.8.1.4
   NAD + CoA + 2-Oxoglutarate <-> NADH + CO2 + Succinyl-CoA  (cytosol)
   Genes: A6J88_RS26840 or A6J88_RS26825 or A6J88_RS26835
Subsystem: superpathway of cytosolic glycolysis (plants), pyruvate dehydrogenase and TCA cycle

1. potassium transport out via proton antiport, EC 2.A.37.-.-
   H+ [extracellular space] + K+ [cytosol] <-> H+ [cytosol] + K+ [extracellular space]
   Genes: A6J88_RS20215 or A6J88_RS27985
Subsystem: Channel-type facilitator

1. adenylate kinase (Inorganic triphosphate)
   AMP + Triphosphate <-> ADP + PPi  (cytosol)
   Genes: A6J88_RS21970
Subsystem: Nucleotide Metabolism

1. 4-Nitrophenyl phosphate phosphohydrolase, EC 3.1.3.1, 3.1.3.2, 3.1.3.41
   H2O + 4-Nitrophenyl phosphate -> Phosphate + PNP  (cytosol)
   Genes: A6J88_RS22115 and A6J88_RS22280 and A6J88_RS27140 and A6J88_RS21510
Subsystem: Aminobenzoate degradation

1. (S)-dihydroorotate:quinone oxidoreductase, EC 1.3.3.1, 1.3.5.2
   S-Dihydroorotate + Ubiquinone-8 -> Orotate + Ubiquinol-8  (cytosol)
   Genes: A6J88_RS23570 or A6J88_RS18570
Subsystem: superpathway of histidine, purine, and pyrimidine biosynthesis

1. Ferredoxin:NADP+ oxidoreductase, EC 1.18.1.2
   NADP + H+ + Reducedferredoxin <-> NADPH + Oxidizedferredoxin  (cytosol)
   Genes: A6J88_RS26030 and A6J88_RS24645
Subsystem: Respiration

1. D-glucose-6-phosphate:NADP+ 1-oxidoreductase, EC 1.1.1.363, 1.1.1.49
   NADP + D-glucose-6-phosphate <-> NADPH + H+ + 6-phospho-D-glucono-1-5-lactone  (cytosol)
   Genes: A6J88_RS03295
Subsystem: pentose phosphate pathway (oxidative branch) I

1. fatty-acid--CoA ligase (octadecenoate)
   ATP + CoA + octadecenoate -> PPi + AMP + Octadecenoyl-CoA  (cytosol)
   Genes: A6J88_RS21300 and A6J88_RS26395
Subsystem: Fatty acid activation

1. 4-oxalocrotonate tautomerase, EC 5.3.2.-, 5.3.2.6
   2-Hydroxymuconate -> 4-Oxalocrotonate  (cytosol)
   Genes: A6J88_RS25920
Subsystem: Benzoate degradation

1. 4-methyl-2-oxopentanoate:NAD+ oxidoreductase (CoA-mehtylpropanoylating), EC 1.2.1.25
   NAD + CoA + 4MOP -> NADH + CO2 + Isovaleryl-CoA  (cytosol)
Subsystem: L-leucine degradation I

1. L-Aspartate-4-semialdehyde hydro-lyase (adding pyruvate and cyclizing), EC 4.2.1.52
   Pyruvate + L-Aspartate4-semialdehyde -> 2 H2O + H+ + Dihydrodipicolinate  (cytosol)
Subsystem: L-lysine biosynthesis I

1. 3-isopropylmalate dehydrogenase
   NAD + 2-Isopropylmalate -> NADH + CO2 + 4MOP  (cytosol)
Subsystem: Valine, leucine, and isoleucine metabolism

1. diaminopimelate dehydrogenase
   NADPH + NH3 + 2 H+ + tetrahydrodipicolinate -> NADP + meso-2,6-Diaminopimelate  (cytosol)
Subsystem: Threonine and Lysine Metabolism

1. (S)-3-methyl-2-oxopentanoate:NAD+ 2-oxidoreductase (CoA-methylbutanoylating), EC 1.2.1.-, 1.2.1.25
   NAD + CoA + 3MOP -> NADH + CO2 + 2-Methylbutyryl-CoA  (cytosol)
Subsystem: L-isoleucine degradation I

1. Fatty acid biosynthesis (n-C18:0)
   16 NADPH + 15 H+ + Acetoacetyl-ACP + 7 Malonyl-acyl-carrierprotein- -> 8 H2O + 16 NADP + 7 CO2 + 7 ACP + Octadecanoyl-ACP  (cytosol)
Subsystem: Fatty acid synthesis

1. b-ketoacyl synthetase (n-C14:0)
   12 NADPH + Acetyl-CoA + 17 H+ + 6 Malonyl-CoA -> 5 H2O + 12 NADP + 7 CoA + 6 CO2 + Myristic acid  (cytosol)
Subsystem: Lipids